Methane metabolism - Clostridioides difficile 630Derm
KEGG pathway pdf00680
Organism: Clostridioides difficile 630Derm (Prokaryotes > Bacteria > Clostridia > Clostridioides)
Genes are placed on KEGG's reference pathway by orthology. The organism may not use every step.
Class: Metabolism > Energy metabolism

Methane is metabolized principally by methanotrophs and methanogens in the global carbon cycle. Methanotrophs consume methane as the only source of carbon, while methanogens produce methane as a metabolic byproduct. Methylotrophs, which are microorganisms that can obtain energy for growth by oxidizing one-carbon compounds, such as methanol and methane, are situated between methanotrophs and methanogens. Methanogens can obtain energy for growth by converting a limited number of substrates to methane under anaerobic conditions. Three types of methanogenic pathways are known: CO2 to methane, methanol to methane, and acetate to methane. Methanogens use 2-mercaptoethanesulfonate (CoM; coenzyme M) as the terminal methyl carrier in methanogenesis and have four enzymes for CoM biosynthesis. Coenzyme B-Coenzyme M heterodisulfide reductase (Hdr), requiring for the final reaction steps of methanogenic pathway, is divided into two types: cytoplasmic HdrABC in most methanogens and membrane-bound HdrED in Methanosarcina species. In methanotrophs and methyltrophs methane is oxidized to form formaldehyde, which is at the diverging point for further oxidation to CO2 for energy source and assimilation for biosynthesis. There are three pathways that convert formaldehyde to C2 or C3 compounds: serine pathway, ribulose monophosphate pathway, and xylulose monophosphate pathway. The first two pathways are found in prokaryotes and the third is found in yeast. As a special case of methylotrophs, various amines can be used as carbon sources in trimethylamine metabolism.

Serine biosynthesis, glycerate-3P => serine (module M00020, partly present):
1. 3-Phospho-D-glycerate => 3-Phosphonooxypyruvate. 3-Phospho-D-glycerate + NAD+ <=> 3-Phosphonooxypyruvate + NADH + H+ (R01513, EC 1.1.1.95). Catalysed by D-3-phosphoglycerate dehydrogenase / 2-oxoglutarate reductase: serA (CD630DERM_09950).
2. 3-Phosphonooxypyruvate => O-Phospho-L-serine. Reaction R04173. No gene is listed for this step.
3. O-Phospho-L-serine => L-Serine. O-Phospho-L-serine + H2O <=> L-Serine + Orthophosphate (R00582, EC 3.1.3.3). Catalysed by phosphoserine phosphatase: CD630DERM_02410; phosphoserine phosphatase: CD630DERM_18140.

Formaldehyde assimilation, ribulose monophosphate pathway (module M00345, partly present):
1. D-Ribulose 5-phosphate + Formaldehyde => D-arabino-Hex-3-ulose 6-phosphate. Reaction R05338. No gene is listed for this step.
2. D-arabino-Hex-3-ulose 6-phosphate => D-Fructose 6-phosphate. Reaction R05339. No gene is listed for this step.
3. D-Fructose 6-phosphate => D-Fructose 1,6-bisphosphate. ATP + D-Fructose 6-phosphate <=> ADP + D-Fructose 1,6-bisphosphate (R00756, EC 2.7.1.11). Catalysed by 6-phosphofructokinase 1: pfkA (CD630DERM_33950); ATP-dependent phosphofructokinase / diphosphate-dependent phosphofructokinase: CD630DERM_31100.
4. D-Fructose 1,6-bisphosphate <=> D-Glyceraldehyde 3-phosphate. D-Fructose 1,6-bisphosphate <=> Glycerone phosphate + D-Glyceraldehyde 3-phosphate (R01068, EC 4.1.2.13). Catalysed by fructose-bisphosphate aldolase, class II: CD630DERM_31350, fba (CD630DERM_04030).

Further reactions:
  Glycine => L-Serine. 5,10-Methylenetetrahydrofolate + Glycine + H2O <=> Tetrahydrofolate + L-Serine (R00945, EC 2.1.2.1). Catalysed by glycine hydroxymethyltransferase: glyA1 (CD630DERM_28340), glyA (CD630DERM_27260).
  2-Phospho-D-glycerate <=> Phosphoenolpyruvate. 2-Phospho-D-glycerate <=> Phosphoenolpyruvate + H2O (R00658, EC 4.2.1.11). Catalysed by enolase 1/2/3: eno (CD630DERM_31700).
  CO2 => Formylmethanofuran. Formylmethanofuran + 2 Oxidized ferredoxin + H2O <=> Methanofuran + 2 Reduced ferredoxin + CO2 + 2 H+ (R03015, EC 1.2.7.12). Catalysed by formylmethanofuran dehydrogenase subunit E: CD630DERM_01720.
  Acetate <=> Acetyl phosphate. ATP + Acetate <=> ADP + Acetyl phosphate (R00315, EC 2.7.2.1). Catalysed by acetate kinase: ackA (CD630DERM_11750).
  Acetyl-CoA => 5-Methyl-5,6,7,8-tetrahydromethanopterin. Acetyl-CoA + 5,6,7,8-Tetrahydromethanopterin <=> CoA + 5-Methyl-5,6,7,8-tetrahydromethanopterin + CO (R09096). Catalysed by acetyl-CoA decarbonylase/synthase, CODH/ACS complex subunit delta: CD630DERM_07250; acetyl-CoA decarbonylase/synthase, CODH/ACS complex subunit gamma: CD630DERM_07260.
  D-Fructose 1,6-bisphosphate => D-Fructose 6-phosphate. D-Fructose 1,6-bisphosphate + H2O <=> D-Fructose 6-phosphate + Orthophosphate (R00762, EC 3.1.3.11). Catalysed by fructose-1,6-bisphosphatase III: fbp (CD630DERM_11910).
  CO2 <=> CO. CO + H2O + 2 Oxidized ferredoxin <=> CO2 + 2 Reduced ferredoxin + 2 H+ (R07157, EC 1.2.7.4). Catalysed by anaerobic carbon-monoxide dehydrogenase iron sulfur subunit: CD630DERM_01750; anaerobic carbon-monoxide dehydrogenase catalytic subunit: cooS1 (CD630DERM_07160), cooS (CD630DERM_01740).
  CO => Acetyl-CoA. Acetyl-CoA + Tetrahydrosarcinapterin <=> CoA + 5-Methyl-H4SPT + CO (R10219). Catalysed by acetyl-CoA decarbonylase/synthase, CODH/ACS complex subunit delta: CD630DERM_07250; acetyl-CoA decarbonylase/synthase, CODH/ACS complex subunit gamma: CD630DERM_07260.
  L-Serine => 5,10-Methylenetetrahydromethanopterin. L-Serine + 5,6,7,8-Tetrahydromethanopterin <=> 5,10-Methylenetetrahydromethanopterin + Glycine + H2O (R09099, EC 2.1.2.1). Catalysed by glycine hydroxymethyltransferase: glyA1, glyA.
  2-Phospho-D-glycerate <=> 3-Phospho-D-glycerate (R01518, EC 5.4.2.12). Catalysed by 2,3-bisphosphoglycerate-independent phosphoglycerate mutase: gpmI (CD630DERM_31710).
  CO2 => Formate. CO2 + Hydrogen <=> Formate (R12754, EC 1.17.98.5). Catalysed by formate dehydrogenase (hydrogenase) / hydrogen-dependent carbon dioxide reductase: fdhF (CD630DERM_33170); iron hydrogenase HydA2: hydA (CD630DERM_33140); FeS-containing electron transfer protein: hydN2 (CD630DERM_33150), hydN1 (CD630DERM_33130).
  Formylmethanofuran => Formate. Formylmethanofuran + H2O <=> Formate + Methanofuran (R08060, EC 1.2.7.12). Catalysed by formylmethanofuran dehydrogenase subunit E: CD630DERM_01720.
  Methylamine => N-Methyl-L-glutamate. Methylamine + L-Glutamate <=> Ammonia + N-Methyl-L-glutamate (R01586, EC 2.1.1.21). Catalysed by methylamine---glutamate N-methyltransferase subunit C: CD630DERM_08280.

Compounds on the reference map, across all species:
CO2; Pyruvate; Acetyl-CoA; Acetate; Oxaloacetate; Glycine; Glyoxylate; Formate; L-Serine; Formaldehyde; Phosphoenolpyruvate; L-Tyrosine; D-Fructose 6-phosphate; Tetrahydrofolate; Glycerone phosphate; D-Glyceraldehyde 3-phosphate; Methanol; 5,10-Methylenetetrahydrofolate; (S)-Malate; Hydroxypyruvate; Glycerone; 3-Phospho-D-glycerate; D-Ribulose 5-phosphate; Methylamine; Acetyl phosphate; D-Xylulose 5-phosphate; CO; D-Glycerate; 2-Oxoadipate; D-Fructose 1,6-bisphosphate; Tyramine; Dimethylamine; Trimethylamine; Sulfoacetaldehyde; 2-Phospho-D-glycerate; Methanofuran; Coenzyme F420; Formylmethanofuran; O-Phospho-L-serine; S-Formylglutathione; N-Methyl-L-glutamate; Reduced coenzyme F420; Trimethylamine N-oxide; 5,6,7,8-Tetrahydromethanopterin; 5-Formyl-5,6,7,8-tetrahydromethanopterin; Methane; 3-Phosphonooxypyruvate; Coenzyme M; 2-(Methylthio)ethanesulfonate; 5,10-Methenyltetrahydromethanopterin; L-Malyl-CoA; 5,10-Methylenetetrahydromethanopterin; 5-Methyl-5,6,7,8-tetrahydromethanopterin; Coenzyme B; 5-Amino-6-(1-D-ribitylamino)uracil; Coenzyme M 7-mercaptoheptanoylthreonine-phosphate heterodisulfide; 3-Sulfopyruvate; D-arabino-Hex-3-ulose 6-phosphate; (2R)-O-Phospho-3-sulfolactate; (2R)-3-Sulfolactate; S-(Hydroxymethyl)glutathione; (R)-(Homo)2-citrate; 2-Oxopimelate; 2-Oxosuberate; 7-Oxoheptanoic acid; 7-Mercaptoheptanoic acid; 7-Mercaptoheptanoylthreonine; (-)-threo-Iso(homo)2-citrate; (R)-(Homo)3-citrate; (-)-threo-Iso(homo)3-citrate; 5-Methyl-H4SPT; Tetrahydrosarcinapterin; Coenzyme F420-3; Coenzyme F420-1; Coenzyme F420-0; 7,8-Didemethyl-8-hydroxy-5-deazariboflavin; (2S)-Lactyl-2-diphospho-5'-guanosine; (2S)-2-Phospholactate; cis-(Homo)2-aconitate; cis-(Homo)3-aconitate; gamma-Glutamyltyramine; (5-Formylfuran-3-yl)methyl phosphate; [5-(Aminomethyl)furan-3-yl]methyl phosphate; [5-(Aminomethyl)furan-3-yl]methyl diphosphate; (4-{4-[2-(gamma-L-Glutamylamino)ethyl]phenoxymethyl}furan-2-yl)methanamine; 5-Amino-5-(4-hydroxybenzyl)-6-(D-ribitylimino)-5,6-dihydrouracil; Dehydro coenzyme F420-0; Enolpyruvoyl-2-diphospho-5'-guanosine

Related pathways:
  Glycolysis / Gluconeogenesis; Pentose phosphate pathway; Glycine, serine and threonine metabolism; Lysine biosynthesis; Glyoxylate and dicarboxylate metabolism; Other carbon fixation pathways; Riboflavin metabolism; Folate biosynthesis; Nitrogen metabolism; Sulfur metabolism
